Amino sugar and nucleotide sugar metabolism in an organism or community that the file does not name
Subsystem of bc1003 (lanl/metconsin), a genome-scale metabolic model of an organism or community that the file does not name. It holds 4 reactions.
The model file names no subsystems; reactions are grouped by the subsystem or pathway that their identifiers have in BiGG, VMH, KEGG or MetaCyc, so a group may be only a fragment of its pathway.

reaction | equation | compartment | EC | gene rule | PMID
rxn01505_c0: N-Acetyl-D-glucosamine 1-phosphate 1,6-phosphomutase | N-Acetyl-D-glucosamine 6-phosphate => N-Acetyl-D-glucosamine1-phosphate | cytosol | 5.4.2.3 | - | -
rxn00461_c0: Phosphoenolpyruvate:UDP-N-acetyl-D-glucosamine 1-carboxyvinyl-transferase | Phosphoenolpyruvate + UDP-N-acetylglucosamine => UDP-N-acetylglucosamine enolpyruvate + Phosphate | cytosol | 2.5.1.7 | - | -
rxn02285_c0: UDP-N-acetylmuramate:NADP+ oxidoreductase | H+ + NADPH + UDP-N-acetylglucosamine enolpyruvate => UDP-MurNAc + NADP | cytosol | 1.3.1.98, 1.1.1.158 | - | -
rxn03638_c0: Acetyl-CoA:D-glucosamine-1-phosphate N-acetyltransferase | D-Glucosamine1-phosphate + Acetyl-CoA => H+ + N-Acetyl-D-glucosamine1-phosphate + CoA | cytosol | 2.3.1.157 | - | -